Pathway: Microbial metabolism in diverse environments - Bifidobacterium animalis subsp. lactis BLC1
KEGG pathway bbc01120
Organism: Bifidobacterium animalis subsp. lactis BLC1 (Prokaryotes > Bacteria > Actinomycetota > Bifidobacterium)
Projected from a reference pathway through KEGG orthologs, so not all of it need apply to this organism.
Class: Pathway map

Pentose phosphate pathway (Pentose phosphate cycle) (module M00004, complete in this genome):
1. beta-D-Glucose 6-phosphate <=> D-Glucono-1,5-lactone 6-phosphate. beta-D-Glucose 6-phosphate + NADP+ <=> D-Glucono-1,5-lactone 6-phosphate + NADPH + H+ (R02736, EC 1.1.1.363, 1.1.1.49). Catalysed by glucose-6-phosphate 1-dehydrogenase: BLC1_0994. Alternatively: beta-D-Glucose 6-phosphate + NAD+ <=> D-Glucono-1,5-lactone 6-phosphate + NADH + H+ (R10907, EC 1.1.1.363). Catalysed by glucose-6-phosphate 1-dehydrogenase: BLC1_0994.
2. D-Glucono-1,5-lactone 6-phosphate <=> 6-Phospho-D-gluconate. D-Glucono-1,5-lactone 6-phosphate + H2O <=> 6-Phospho-D-gluconate (R02035, EC 3.1.1.31). Catalysed by 6-phosphogluconolactonase: BLC1_0996.
3. 6-Phospho-D-gluconate <=> D-Ribulose 5-phosphate. 6-Phospho-D-gluconate + NADP+ <=> D-Ribulose 5-phosphate + CO2 + NADPH + H+ (R01528, EC 1.1.1.44). Catalysed by 6-phosphogluconate dehydrogenase: BLC1_0997. Alternatively: 6-Phospho-D-gluconate + NAD+ <=> D-Ribulose 5-phosphate + CO2 + NADH + H+ (R10221, EC 1.1.1.343). Catalysed by 6-phosphogluconate dehydrogenase: BLC1_0997.
4. D-Ribulose 5-phosphate <=> D-Xylulose 5-phosphate (R01529, EC 5.1.3.1). Catalysed by ribulose-phosphate 3-epimerase: BLC1_0756.
5. From the product of step 3: D-Ribulose 5-phosphate <=> D-Ribose 5-phosphate. D-Ribose 5-phosphate <=> D-Ribulose 5-phosphate (R01056, EC 5.3.1.6). Catalysed by ribose 5-phosphate isomerase A: BLC1_0402.
6. D-Ribose 5-phosphate + D-Xylulose 5-phosphate <=> Sedoheptulose 7-phosphate + D-Glyceraldehyde 3-phosphate. Sedoheptulose 7-phosphate + D-Glyceraldehyde 3-phosphate <=> D-Ribose 5-phosphate + D-Xylulose 5-phosphate (R01641, EC 2.2.1.1). Catalysed by transketolase: BLC1_0801.
7. Sedoheptulose 7-phosphate + D-Glyceraldehyde 3-phosphate <=> D-Erythrose 4-phosphate + D-Fructose 6-phosphate (R08575, EC 2.2.1.2). Catalysed by transaldolase: BLC1_0802.
8. D-Erythrose 4-phosphate + D-Xylulose 5-phosphate <=> D-Fructose 6-phosphate + D-Glyceraldehyde 3-phosphate. D-Fructose 6-phosphate + D-Glyceraldehyde 3-phosphate <=> D-Erythrose 4-phosphate + D-Xylulose 5-phosphate (R01067, EC 2.2.1.1). Catalysed by transketolase: BLC1_0801.
9. D-Fructose 6-phosphate <=> alpha-D-Glucose 6-phosphate. alpha-D-Glucose 6-phosphate <=> D-Fructose 6-phosphate (R13199, EC 5.3.1.9). Catalysed by glucose-6-phosphate isomerase: BLC1_0281.
10. alpha-D-Glucose 6-phosphate <=> beta-D-Glucose 6-phosphate (R02739, EC 5.3.1.9). Catalysed by glucose-6-phosphate isomerase: BLC1_0281.

Phosphate acetyltransferase-acetate kinase pathway, acetyl-CoA => acetate (module M00579, complete in this genome):
1. Acetyl-CoA <=> Acetyl phosphate. Acetyl-CoA + Orthophosphate <=> CoA + Acetyl phosphate (R00230, EC 2.3.1.8). Catalysed by phosphate acetyltransferase: BLC1_0930.
2. Acetyl phosphate <=> Acetate. ATP + Acetate <=> ADP + Acetyl phosphate (R00315, EC 2.7.2.1). Catalysed by acetate kinase: BLC1_0931.

Reductive pentose phosphate cycle (Calvin cycle) (module M00165, partly present):
1. CO2 + D-Ribulose 1,5-bisphosphate <=> 3-Phospho-D-glycerate. Reaction R00024. No gene is listed for this step.
2. 3-Phospho-D-glycerate <=> 3-Phospho-D-glyceroyl phosphate. ATP + 3-Phospho-D-glycerate <=> ADP + 3-Phospho-D-glyceroyl phosphate (R01512, EC 2.7.2.3). Catalysed by phosphoglycerate kinase: BLC1_0810.
3. 3-Phospho-D-glyceroyl phosphate <=> D-Glyceraldehyde 3-phosphate. D-Glyceraldehyde 3-phosphate + Orthophosphate + NAD+ <=> 3-Phospho-D-glyceroyl phosphate + NADH + H+ (R01061, EC 1.2.1.12). Catalysed by glyceraldehyde 3-phosphate dehydrogenase (phosphorylating): BLC1_1122.
4. D-Glyceraldehyde 3-phosphate <=> Glycerone phosphate (R01015, EC 5.3.1.1). Catalysed by triosephosphate isomerase (TIM): BLC1_0809.
5. D-Glyceraldehyde 3-phosphate + Glycerone phosphate <=> D-Fructose 1,6-bisphosphate. D-Fructose 1,6-bisphosphate <=> Glycerone phosphate + D-Glyceraldehyde 3-phosphate (R01068, EC 4.1.2.13). Catalysed by fructose-bisphosphate aldolase, class II: BLC1_0119.
6. D-Fructose 1,6-bisphosphate <=> D-Fructose 6-phosphate. Reaction R00762. No gene is listed for this step.
7. D-Fructose 6-phosphate + D-Glyceraldehyde 3-phosphate <=> D-Erythrose 4-phosphate + D-Xylulose 5-phosphate. Reaction R01067 (BLC1_0801), as in step 8 of module M00004.
8. D-Erythrose 4-phosphate + Glycerone phosphate <=> Sedoheptulose 1,7-bisphosphate. Sedoheptulose 1,7-bisphosphate <=> Glycerone phosphate + D-Erythrose 4-phosphate (R01829, EC 4.1.2.13). Catalysed by fructose-bisphosphate aldolase, class II: BLC1_0119.
9. From the product of step 7: D-Erythrose 4-phosphate + D-Fructose 6-phosphate <=> Sedoheptulose 7-phosphate + D-Glyceraldehyde 3-phosphate. Reaction R08575 (BLC1_0802), as in step 7 of module M00004.
10. From the product of step 8: Sedoheptulose 1,7-bisphosphate <=> Sedoheptulose 7-phosphate. Reaction R01845. No gene is listed for this step.
11. Sedoheptulose 7-phosphate + D-Glyceraldehyde 3-phosphate <=> D-Ribose 5-phosphate + D-Xylulose 5-phosphate. Reaction R01641 (BLC1_0801), as in step 6 of module M00004.
12. D-Ribose 5-phosphate <=> D-Ribulose 5-phosphate. Reaction R01056 (BLC1_0402), as in step 5 of module M00004.
13. From the product of step 11: D-Xylulose 5-phosphate <=> D-Ribulose 5-phosphate. Reaction R01529 (BLC1_0756), as in step 4 of module M00004.
14. D-Ribulose 5-phosphate <=> D-Ribulose 1,5-bisphosphate. Reaction R01523. No gene is listed for this step.

Further reactions:
- Acetyl-CoA <=> Malonyl-CoA. ATP + Acetyl-CoA + HCO3- <=> ADP + Orthophosphate + Malonyl-CoA (R00742, EC 6.4.1.2). Catalysed by acetyl-CoA/propionyl-CoA/long-chain acyl-CoA carboxylase, biotin carboxylase, biotin carboxyl carrier protein: BLC1_0132, BLC1_0302.
- Propanoyl-CoA <=> (S)-Methylmalonyl-CoA. ATP + Propanoyl-CoA + HCO3- <=> ADP + Orthophosphate + (S)-Methylmalonyl-CoA (R01859, EC 6.4.1.3). Catalysed by propionyl-CoA carboxylase beta subunit: BLC1_0303; acetyl-CoA/propionyl-CoA/long-chain acyl-CoA carboxylase, biotin carboxylase, biotin carboxyl carrier protein: BLC1_0132, BLC1_0302.
- Succinate <=> Fumarate. Quinone + Succinate <=> Hydroquinone + Fumarate (R02164, EC 1.3.5.1). Catalysed by succinate dehydrogenase flavoprotein subunit: BLC1_1025; succinate dehydrogenase iron-sulfur subunit: BLC1_1026.
- Acetaldehyde <=> Acetyl-CoA. Acetaldehyde + CoA + NAD+ <=> Acetyl-CoA + NADH + H+ (R00228, EC 1.2.1.10). Catalysed by acetaldehyde dehydrogenase / alcohol dehydrogenase: BLC1_0360.
- Phosphoenolpyruvate <=> Oxaloacetate. Orthophosphate + Oxaloacetate <=> H2O + Phosphoenolpyruvate + CO2 (R00345, EC 4.1.1.31). Catalysed by phosphoenolpyruvate carboxylase: BLC1_0063.
- Succinate <=> Succinyl-CoA. ATP + Succinate + CoA <=> ADP + Orthophosphate + Succinyl-CoA (R00405, EC 6.2.1.5). Catalysed by succinyl-CoA synthetase alpha subunit: BLC1_0780; succinyl-CoA synthetase beta subunit: BLC1_0781.
- 2-Oxoglutarate <=> Isocitrate. Isocitrate + NADP+ <=> 2-Oxoglutarate + CO2 + NADPH + H+ (R00267, EC 1.1.1.42). Catalysed by isocitrate dehydrogenase: BLC1_0733.
- Isocitrate <=> cis-Aconitate. Isocitrate <=> cis-Aconitate + H2O (R01900, EC 4.2.1.3). Catalysed by aconitate hydratase: BLC1_1094.
- cis-Aconitate <=> Citrate. Citrate <=> cis-Aconitate + H2O (R01325, EC 4.2.1.3). Catalysed by aconitate hydratase: BLC1_1094.
- Oxaloacetate + Acetyl-CoA <=> Citrate. Citrate + CoA <=> Acetyl-CoA + H2O + Oxaloacetate (R00351, EC 2.3.3.1). Catalysed by citrate synthase: BLC1_0514.
- Isocitrate <=> Oxalosuccinate. Isocitrate + NADP+ <=> Oxalosuccinate + NADPH + H+ (R01899, EC 1.1.1.42). Catalysed by isocitrate dehydrogenase: BLC1_0733.
- Oxalosuccinate <=> 2-Oxoglutarate. Oxalosuccinate <=> 2-Oxoglutarate + CO2 (R00268, EC 1.1.1.42). Catalysed by isocitrate dehydrogenase: BLC1_0733.
- 2-Oxoglutarate <=> L-Glutamate. L-Glutamate + NADP+ + H2O <=> 2-Oxoglutarate + Ammonia + NADPH + H+ (R00248, EC 1.4.1.13, 1.4.1.4). Catalysed by glutamate dehydrogenase (NADP+): BLC1_0010; glutamate synthase (NADPH) large chain: BLC1_0852; glutamate synthase (NADPH) small chain: BLC1_0851.
- 2-Phospho-D-glycerate <=> Phosphoenolpyruvate. 2-Phospho-D-glycerate <=> Phosphoenolpyruvate + H2O (R00658, EC 4.2.1.11). Catalysed by enolase 1/2/3: BLC1_0973.
- Formate + Tetrahydrofolate <=> 10-Formyltetrahydrofolate. Tetrahydrofolate + Formate + ATP <=> ADP + Orthophosphate + 10-Formyltetrahydrofolate (R00943, EC 6.3.4.3). Catalysed by formate--tetrahydrofolate ligase: BLC1_0220.
- 10-Formyltetrahydrofolate <=> 5,10-Methenyltetrahydrofolate. 5,10-Methenyltetrahydrofolate + H2O <=> 10-Formyltetrahydrofolate + H+ (R01655, EC 3.5.4.9). Catalysed by methylenetetrahydrofolate dehydrogenase (NADP+) / methenyltetrahydrofolate cyclohydrolase: BLC1_0946.
- 5,10-Methenyltetrahydrofolate <=> 5,10-Methylenetetrahydrofolate. 5,10-Methylenetetrahydrofolate + NADP+ <=> 5,10-Methenyltetrahydrofolate + NADPH (R01220, EC 1.5.1.5). Catalysed by methylenetetrahydrofolate dehydrogenase (NADP+) / methenyltetrahydrofolate cyclohydrolase: BLC1_0946.
- 5,10-Methylenetetrahydrofolate <=> 5-Methyltetrahydrofolate. 5-Methyltetrahydrofolate + NAD+ <=> 5,10-Methylenetetrahydrofolate + NADH + H+ (R07168, EC 1.5.1.54). Catalysed by methylenetetrahydrofolate reductase (NADH): BLC1_0843.
- L-Aspartate <=> 4-Phospho-L-aspartate. ATP + L-Aspartate <=> ADP + 4-Phospho-L-aspartate (R00480, EC 2.7.2.4). Catalysed by aspartate kinase: BLC1_0204.
- 4-Phospho-L-aspartate <=> L-Aspartate 4-semialdehyde. L-Aspartate 4-semialdehyde + Orthophosphate + NADP+ <=> 4-Phospho-L-aspartate + NADPH + H+ (R02291, EC 1.2.1.11). Catalysed by aspartate-semialdehyde dehydrogenase: BLC1_0206.
- L-Ribulose 5-phosphate <=> D-Xylulose 5-phosphate (R05850, EC 5.1.3.4). Catalysed by L-ribulose-5-phosphate 4-epimerase: BLC1_0060.
- (Z)-But-2-ene-1,2,3-tricarboxylate <=> (2S,3R)-3-Hydroxybutane-1,2,3-tricarboxylate. (2S,3R)-3-Hydroxybutane-1,2,3-tricarboxylate <=> (Z)-But-2-ene-1,2,3-tricarboxylate + H2O (R04425, EC 4.2.1.99). Catalysed by aconitate hydratase A / 2-methylisocitrate dehydratase: BLC1_1094.
- Pyruvate <=> Phosphoenolpyruvate. ATP + Pyruvate <=> ADP + Phosphoenolpyruvate (R00200, EC 2.7.1.40). Catalysed by pyruvate kinase: BLC1_0941.
- Pyruvate <=> Acetyl-CoA. Pyruvate + CoA + NAD+ <=> Acetyl-CoA + CO2 + NADH + H+ (R00209, EC 1.2.1.104). Catalysed by dihydrolipoyl dehydrogenase: BLC1_0673.
- Pyruvate <=> Acetyl-CoA. Acetyl-CoA + Formate <=> CoA + Pyruvate (R00212, EC 2.3.1.54). Catalysed by formate C-acetyltransferase: BLC1_1038.
- L-Glutamate <=> L-Glutamine. 2 L-Glutamate + NADP+ <=> L-Glutamine + 2-Oxoglutarate + NADPH + H+ (R00114, EC 1.4.1.13). Catalysed by glutamate synthase (NADPH) large chain: BLC1_0852; glutamate synthase (NADPH) small chain: BLC1_0851.
- 2-Oxoglutarate <=> Succinyl-CoA. 2-Oxoglutarate + CoA + NAD+ <=> Succinyl-CoA + CO2 + NADH + H+ (R08549, EC 1.2.1.105). Catalysed by dihydrolipoyl dehydrogenase: BLC1_0673.
- L-Glutamate <=> L-Glutamyl-tRNA(Glu). tRNA(Glu) + L-Glutamate + ATP <=> L-Glutamyl-tRNA(Glu) + Diphosphate + AMP (R05578, EC 6.1.1.17). Catalysed by glutamyl-tRNA synthetase: BLC1_0228.
- 3-Phospho-D-glycerate <=> 3-Phosphonooxypyruvate. 3-Phospho-D-glycerate + NAD+ <=> 3-Phosphonooxypyruvate + NADH + H+ (R01513, EC 1.1.1.95). Catalysed by D-3-phosphoglycerate dehydrogenase / 2-oxoglutarate reductase: BLC1_1171.
- D-Fructose 6-phosphate <=> D-Erythrose 4-phosphate. D-Fructose 6-phosphate + Orthophosphate <=> Acetyl phosphate + D-Erythrose 4-phosphate + H2O (R00761, EC 4.1.2.22). Catalysed by xylulose-5-phosphate/fructose-6-phosphate phosphoketolase: BLC1_0929.
- D-Ribose 5-phosphate <=> 5-Phospho-alpha-D-ribose 1-diphosphate. ATP + D-Ribose 5-phosphate <=> AMP + 5-Phospho-alpha-D-ribose 1-diphosphate (R01049, EC 2.7.6.1). Catalysed by ribose-phosphate pyrophosphokinase: BLC1_0712, BLC1_1450.
- 2-Phospho-D-glycerate <=> 3-Phospho-D-glycerate (R01518, EC 5.4.2.11). Catalysed by 2,3-bisphosphoglycerate-dependent phosphoglycerate mutase: BLC1_0426, BLC1_0718.
- alpha-D-Glucose 6-phosphate <=> beta-D-Fructose 6-phosphate (R02740, EC 5.3.1.9). Catalysed by glucose-6-phosphate isomerase: BLC1_0281.
- L-Aspartate 4-semialdehyde <=> (2S,4S)-4-Hydroxy-2,3,4,5-tetrahydrodipicolinate. L-Aspartate 4-semialdehyde + Pyruvate <=> (2S,4S)-4-Hydroxy-2,3,4,5-tetrahydrodipicolinate + H2O (R10147, EC 4.3.3.7). Catalysed by 4-hydroxy-tetrahydrodipicolinate synthase: BLC1_1286.
- Ammonia <=> L-Glutamine. ATP + L-Glutamate + Ammonia <=> ADP + Orthophosphate + L-Glutamine (R00253, EC 6.3.1.2). Catalysed by glutamine synthetase: BLC1_0671, BLC1_1180.
- O-Succinyl-L-homoserine + Hydrogen sulfide <=> L-Homocysteine + Succinate (R01288, EC 2.5.1.48). Catalysed by cystathionine gamma-synthase: BLC1_0537.
- D-Glucose 1-phosphate <=> UDP-glucose. UTP + D-Glucose 1-phosphate <=> Diphosphate + UDP-glucose (R00289, EC 2.7.7.9). Catalysed by UTP--glucose-1-phosphate uridylyltransferase: BLC1_0773.
- UDP-glucose <=> UDP-glucuronate. UDP-glucose + H2O + 2 NAD+ <=> UDP-glucuronate + 2 NADH + 2 H+ (R00286, EC 1.1.1.22). Catalysed by UDPglucose 6-dehydrogenase: BLC1_1345.
- O-Phospho-L-serine <=> L-Serine. O-Phospho-L-serine + H2O <=> L-Serine + Orthophosphate (R00582, EC 3.1.3.3). Catalysed by phosphoserine phosphatase: BLC1_0608.
- Ethanol <=> Acetaldehyde. Ethanol + NAD+ <=> Acetaldehyde + NADH + H+ (R00754, EC 1.1.1.1). Catalysed by acetaldehyde dehydrogenase / alcohol dehydrogenase: BLC1_0360.
- D-Fructose 1-phosphate <=> Glycerone phosphate. D-Fructose 1-phosphate <=> Glycerone phosphate + D-Glyceraldehyde (R02568, EC 4.1.2.13). Catalysed by fructose-bisphosphate aldolase, class II: BLC1_0119.
- alpha-D-Glucose <=> beta-D-Glucose (R01602, EC 5.1.3.3). Catalysed by aldose 1-epimerase: BLC1_1125.
- beta-D-Glucose <=> beta-D-Glucose 6-phosphate. Polyphosphate + beta-D-Glucose <=> Polyphosphate + beta-D-Glucose 6-phosphate (R02187, EC 2.7.1.63). Catalysed by polyphosphate glucokinase: BLC1_0663.
- alpha-D-Glucose <=> alpha-D-Glucose 6-phosphate. Polyphosphate + alpha-D-Glucose <=> Polyphosphate + alpha-D-Glucose 6-phosphate (R02189, EC 2.7.1.63). Catalysed by polyphosphate glucokinase: BLC1_0663.
- D-Glucose 1-phosphate <=> alpha-D-Glucose 6-phosphate (R00959, EC 5.4.2.2). Catalysed by phosphoglucomutase: BLC1_0407.
- Butanal <=> Butanoyl-CoA. Butanal + CoA + NAD+ <=> Butanoyl-CoA + NADH + H+ (R01172, EC 1.2.1.10). Catalysed by acetaldehyde dehydrogenase / alcohol dehydrogenase: BLC1_0360.
- Pyridoxine <=> Pyridoxal. Pyridoxine + NADP+ <=> Pyridoxal + NADPH + H+ (R01708, EC 1.1.1.65). Catalysed by pyridoxine 4-dehydrogenase: BLC1_0316.
- L-Homoserine <=> O-Phospho-L-homoserine. ATP + L-Homoserine <=> ADP + O-Phospho-L-homoserine (R01771, EC 2.7.1.39). Catalysed by homoserine kinase: BLC1_1371.
- O-Phospho-L-homoserine <=> L-Threonine. O-Phospho-L-homoserine + H2O <=> L-Threonine + Orthophosphate (R01466, EC 4.2.3.1). Catalysed by threonine synthase: BLC1_0708.
- L-Threonine <=> Glycine. L-Threonine <=> Glycine + Acetaldehyde (R00751, EC 4.1.2.48). Catalysed by threonine aldolase: BLC1_0589.
- L-Homoserine <=> L-Aspartate 4-semialdehyde. L-Homoserine + NAD+ <=> L-Aspartate 4-semialdehyde + NADH + H+ (R01773, EC 1.1.1.3). Catalysed by homoserine dehydrogenase: BLC1_1372.
- L-Homoserine <=> L-Aspartate 4-semialdehyde. L-Homoserine + NADP+ <=> L-Aspartate 4-semialdehyde + NADPH + H+ (R01775, EC 1.1.1.3). Catalysed by homoserine dehydrogenase: BLC1_1372.
- L-Homoserine <=> O-Succinyl-L-homoserine. Succinyl-CoA + L-Homoserine <=> CoA + O-Succinyl-L-homoserine (R01777, EC 2.3.1.46). Catalysed by homoserine O-succinyltransferase/O-acetyltransferase: BLC1_1392.
- (S)-Lactate <=> Pyruvate. (S)-Lactate + NAD+ <=> Pyruvate + NADH + H+ (R00703, EC 1.1.1.27). Catalysed by L-lactate dehydrogenase: BLC1_0307, BLC1_1176.
- N-Succinyl-LL-2,6-diaminoheptanedioate <=> LL-2,6-Diaminoheptanedioate. N-Succinyl-LL-2,6-diaminoheptanedioate + H2O <=> Succinate + LL-2,6-Diaminoheptanedioate (R02734, EC 3.5.1.18). Catalysed by succinyl-diaminopimelate desuccinylase: BLC1_0288.
- LL-2,6-Diaminoheptanedioate <=> meso-2,6-Diaminoheptanedioate (R02735, EC 5.1.1.7). Catalysed by diaminopimelate epimerase: BLC1_1223.
- meso-2,6-Diaminoheptanedioate <=> L-Lysine. meso-2,6-Diaminoheptanedioate <=> L-Lysine + CO2 (R00451, EC 4.1.1.20). Catalysed by diaminopimelate decarboxylase: BLC1_1373.
- 2-Carboxy-2,5-dihydro-5-oxofuran-2-acetate <=> 2-Oxo-2,3-dihydrofuran-5-acetate. 2-Carboxy-2,5-dihydro-5-oxofuran-2-acetate <=> 2-Oxo-2,3-dihydrofuran-5-acetate + CO2 (R03470, EC 4.1.1.44). Catalysed by 4-carboxymuconolactone decarboxylase: BLC1_0105, BLC1_0822.
- O-Phospho-L-serine <=> 3-Phosphonooxypyruvate. O-Phospho-L-serine + 2-Oxoglutarate <=> 3-Phosphonooxypyruvate + L-Glutamate (R04173, EC 2.6.1.52). Catalysed by phosphoserine aminotransferase: BLC1_0434.
- 2,3,4,5-Tetrahydrodipicolinate <=> (2S,4S)-4-Hydroxy-2,3,4,5-tetrahydrodipicolinate. 2,3,4,5-Tetrahydrodipicolinate + NAD+ + H2O <=> (2S,4S)-4-Hydroxy-2,3,4,5-tetrahydrodipicolinate + NADH + H+ (R04198, EC 1.17.1.8). Catalysed by 4-hydroxy-tetrahydrodipicolinate reductase: BLC1_1287.
- 2,3,4,5-Tetrahydrodipicolinate <=> (2S,4S)-4-Hydroxy-2,3,4,5-tetrahydrodipicolinate. 2,3,4,5-Tetrahydrodipicolinate + NADP+ + H2O <=> (2S,4S)-4-Hydroxy-2,3,4,5-tetrahydrodipicolinate + NADPH + H+ (R04199, EC 1.17.1.8). Catalysed by 4-hydroxy-tetrahydrodipicolinate reductase: BLC1_1287.
- 2,3,4,5-Tetrahydrodipicolinate <=> N-Succinyl-2-L-amino-6-oxoheptanedioate. Succinyl-CoA + 2,3,4,5-Tetrahydrodipicolinate + H2O <=> CoA + N-Succinyl-2-L-amino-6-oxoheptanedioate (R04365, EC 2.3.1.117). Catalysed by 2,3,4,5-tetrahydropyridine-2,6-dicarboxylate N-succinyltransferase: BLC1_0516.
- N-Succinyl-LL-2,6-diaminoheptanedioate <=> N-Succinyl-2-L-amino-6-oxoheptanedioate. N-Succinyl-LL-2,6-diaminoheptanedioate + 2-Oxoglutarate <=> N-Succinyl-2-L-amino-6-oxoheptanedioate + L-Glutamate (R04475, EC 2.6.1.17). Catalysed by acetylornithine/N-succinyldiaminopimelate aminotransferase: BLC1_0692.
- Chloroacetic acid <=> Glycolate. Chloroacetic acid + H2O <=> Glycolate + Hydrochloric acid (R05287, EC 3.8.1.2). Catalysed by 2-haloacid dehalogenase: BLC1_0094, BLC1_0459, BLC1_0828.
- trans-3-Chloro-2-propene-1-ol <=> trans-3-Chloroallyl aldehyde. trans-3-Chloro-2-propene-1-ol + NAD+ <=> trans-3-Chloroallyl aldehyde + NADH + H+ (R05233, EC 1.1.1.1). Catalysed by acetaldehyde dehydrogenase / alcohol dehydrogenase: BLC1_0360.
- cis-3-Chloro-2-propene-1-ol <=> cis-3-Chloroallyl aldehyde. cis-3-Chloro-2-propene-1-ol + NAD+ <=> cis-3-Chloroallyl aldehyde + NADH + H+ (R05234, EC 1.1.1.1). Catalysed by acetaldehyde dehydrogenase / alcohol dehydrogenase: BLC1_0360.
- 1-Hydroxymethylnaphthalene <=> 1-Naphthaldehyde. 1-Hydroxymethylnaphthalene + NAD+ <=> 1-Naphthaldehyde + NADH + H+ (R06917, EC 1.1.1.1). Catalysed by acetaldehyde dehydrogenase / alcohol dehydrogenase: BLC1_0360.
- (2-Naphthyl)methanol <=> 2-Naphthaldehyde. (2-Naphthyl)methanol + NAD+ <=> 2-Naphthaldehyde + NADH + H+ (R06927, EC 1.1.1.1). Catalysed by acetaldehyde dehydrogenase / alcohol dehydrogenase: BLC1_0360.

Modules complete in this genome:
- Pentose phosphate pathway (Pentose phosphate cycle) (M00004)
- Pentose phosphate pathway, oxidative phase, glucose-6P => ribulose-5P (M00006)
- Pentose phosphate pathway, non-oxidative phase, fructose-6P => ribose-5P (M00007)
- Phosphate acetyltransferase-acetate kinase pathway, acetyl-CoA => acetate (M00579)
